filtered-Reactions.tbl (DriesClose/Validation-PaRMMoSaHN): phenylacetate degradation I (aerobic)
Organism: an organism or community that the file does not name
20 reactions and 3 genes.

- CoA + 3-Oxoadipyl-CoA -> Acetyl-CoA + Succinyl-CoA in the cytosol. Succinyl-CoA:acetyl-CoA C-acyltransferase (EC 2.3.1.9, 2.3.1.16), encoded by EGBHEG_13825 or EGBHEG_24725.
- NAD + (S)-3-Hydroxybutyryl-CoA <-> H+ + NADH + Acetoacetyl-CoA in the cytosol. (S)-3-Hydroxybutanoyl-CoA:NAD+ oxidoreductase (EC 1.1.1.35), encoded by EGBHEG_23535.
- NAD + (S)-3-Hydroxyhexadecanoyl-CoA <-> H+ + NADH + 3-Oxopalmitoyl-CoA in the cytosol. (S)-3-Hydroxyhexadecanoyl-CoA:NAD+ oxidoreductase (EC 1.1.1.35), encoded by EGBHEG_23535.
- NAD + (S)-3-Hydroxydodecanoyl-CoA <-> H+ + NADH + 3-Oxododecanoyl-CoA in the cytosol. (S)-3-Hydroxydodecanoyl-CoA:NAD+ oxidoreductase (EC 1.1.1.35), encoded by EGBHEG_23535.
- NAD + (S)-Hydroxydecanoyl-CoA <-> H+ + NADH + 3-Oxodecanoyl-CoA in the cytosol. (S)-Hydroxydecanoyl-CoA:NAD+ oxidoreductase (EC 1.1.1.35), encoded by EGBHEG_23535.
- NAD + (S)-Hydroxyoctanoyl-CoA <-> H+ + NADH + 3-Oxooctanoyl-CoA in the cytosol. (S)-Hydroxyoctanoyl-CoA:NAD+ oxidoreductase (EC 1.1.1.35), encoded by EGBHEG_23535.
- NAD + (S)-Hydroxyhexanoyl-CoA <-> H+ + NADH + 3-Oxohexanoyl-CoA in the cytosol. (S)-Hydroxyhexanoyl-CoA:NAD+ oxidoreductase (EC 1.1.1.35), encoded by EGBHEG_23535.
- NAD + 3alpha,7alpha,24-Trihydroxy-5beta-cholestanoyl-CoA <-> H+ + NADH + 3alpha,7alpha-Dihydroxy-5beta-24-oxocholestanoyl-CoA in the cytosol. 3alpha,7alpha,24-trihydroxy-5beta-cholestanoyl-CoA:NAD+ oxidoreductase (EC 1.1.1.35), encoded by EGBHEG_23535.
- NAD + 3alpha,7alpha,12alpha,24-Tetrahydroxy-5beta-cholestanoyl-CoA <-> H+ + NADH + 3alpha,7alpha,12alpha-Trihydroxy-5beta-24-oxocholestanoyl-CoA in the cytosol. 3alpha,7alpha,12alpha,24-tetrahydroxy-5beta-cholestanoyl-CoA:NAD+ oxidoreductase (EC 1.1.1.35), encoded by EGBHEG_23535.
- NAD + (24R,25R)-3alpha,7alpha,12alpha,24-Tetrahydroxy-5beta-cholestan-26- oyl-CoA <-> H+ + NADH + 3alpha,7alpha,12alpha-Trihydroxy-5beta-24-oxocholestanoyl-CoA in the cytosol. 3alpha,7alpha,12alpha,24-tetrahydroxy-5beta-cholestanoyl-CoA:NAD+ oxidoreductase (EC 1.1.1.35), encoded by EGBHEG_23535.
- NAD + (Hydroxymethylphenyl)succinyl-CoA <-> H+ + NADH + Benzoylsuccinyl-CoA in the cytosol. (3S)-3-Hydroxyacyl-CoA:NAD+ oxidoreductase (EC 1.1.1.35), encoded by EGBHEG_23535.
- H+ + NADH + 3-Oxoadipyl-CoA -> NAD + (3S)-3-Hydroxyadipyl-CoA in the cytosol. (S)-3-hydroxyacyl-CoA:NAD+ oxidoreductase (EC 1.1.1.35), encoded by EGBHEG_23535.
- NAD + (S)-3-Hydroxyacyl-CoA <-> H+ + NADH + 3-Oxoacyl-CoA in the cytosol. (3S)-3-Hydroxyacyl-CoA:NAD+ oxidoreductase (EC 1.1.1.35), encoded by EGBHEG_23535.
- H+ + NADH + 3-Oxotetradecanoyl-CoA -> NAD + (S)-3-Hydroxytetradecanoyl-CoA in the cytosol. (S)-3-Hydroxytetradecanoyl-CoA:NAD+ oxidoreductase (EC 1.1.1.35), encoded by EGBHEG_23535.
- NAD + 3-Hydroxy-OPC8-CoA <-> H+ + NADH + 3-Oxo-OPC8-CoA in the cytosol. rxn07680 (EC 1.1.1.35), encoded by EGBHEG_23535.
- NAD + 3-Hydroxy-OPC6-CoA <-> H+ + NADH + 3-Oxo-OPC6-CoA in the cytosol. rxn07684 (EC 1.1.1.35), encoded by EGBHEG_23535.
- NAD + 3-Hydroxy-OPC4-CoA <-> H+ + NADH + 3-Oxo-OPC4-CoA in the cytosol. rxn07688 (EC 1.1.1.35), encoded by EGBHEG_23535.
- NAD + 3-Hydroxy-5-methylhex-4-enoyl-CoA <-> H+ + NADH + 5-Methyl-3-oxo-4-hexenoyl-CoA in the cytosol. 3-hydroxy-5-methylhex-4-enoyl-CoA:NAD+ oxidoreductase (EC 1.1.1.35), encoded by EGBHEG_23535.
- NAD + (S)-3-Hydroxyoctadecanoyl-CoA -> H+ + NADH + 3-Oxostearoyl-CoA in the cytosol. 3-hydroxyacyl-CoA dehydrogenase (3-oxooctadecanoyl-CoA) (EC 1.1.1.35), encoded by EGBHEG_23535.
- NAD + (2R)-3-hydroxy-2-methylpropanoate <-> H+ + NADH + (2S)-2-methyl-3-oxopropanoate in the cytosol. 3-Hydroxy-2-methylpropanoate:NAD+ oxidoreductase (EC 1.1.1.35), encoded by EGBHEG_23535.

Genes: EGBHEG_13825, EGBHEG_24725, EGBHEG_23535